Riboflavin metabolism in Vreelandella stevensii S18214
Subsystem of 1177117.3 (emmamglass/ProbioticsAndWomensHealth), a genome-scale metabolic model of Vreelandella stevensii S18214. It holds 11 reactions and 12 genes.
The model file names no subsystems; reactions are grouped by the subsystem or pathway that their identifiers have in BiGG, VMH, KEGG or MetaCyc, so a group may be only a fragment of its pathway.
Identifiers like nmu:Nmul_A2156 are KEGG genes, often of other species, which seem to stand in for this genome's matching genes.

- 2 Quinol + O2 → 2 Chinone + 2 H2O in the cytosol. Hydroquinone:oxygen oxidoreductase (EC 1.14.18.1), encoded by nmu:Nmul_A2156.
- 3 H2O + GTP → 2,5-Diamino-6-(5'-phosphoribosylamino)-4-pyrimidineone + PPi + Formate + 3 H+ in the cytosol. GTP 7,8-8,9-dihydrolase (diphosphate-forming) (EC 3.5.4.25), encoded by hhh:CLM76_11100 or hhh:CLM76_18045 or aon:DEH84_09110 or hhh:CLM76_06545.
- H2O + H+ + 2,5-Diamino-6-(5'-phosphoribosylamino)-4-pyrimidineone → 5-Amino-6--5-phosphoribosylaminouracil + NH3 in the cytosol. 2,5-Diamino-6-hydroxy-4-(5-phosphoribosylamino)-pyrimidine 2-aminohydrolase (EC 3.5.4.26), encoded by hhh:CLM76_18050 or hhh:CLM76_11095.
- 5-Amino-6--5-phosphoribitylaminouracil + NADP ⇌ NADPH + H+ + 5-Amino-6--5-phosphoribosylaminouracil in the cytosol. 5-Amino-6-(5-Phosphoribitylamino)Uracil:Nadp+ 1'-Oxidoreductase (EC 1.1.1.193), encoded by hhh:CLM76_18050 or hhh:CLM76_11095.
- D-Ribulose5-phosphate → Formate + H+ + 3-4-dihydroxy-2-butanone4-phosphate in the cytosol. 3,4-Dihydroxy-2-butanone 4-phosphate synthase (EC 4.1.99.12), encoded by hhh:CLM76_18045.
- 4--1-D-Ribitylamino-5-aminouracil + 3-4-dihydroxy-2-butanone4-phosphate → 6-7-Dimethyl-8--1-D-ribityllumazine + 2 H2O + Phosphate + H+ in the cytosol. 5-amino-6-(D-ribitylamino)uracil butanedionetransferase (EC 2.5.1.78), encoded by hhh:CLM76_18040.
- H+ + 2 6-7-Dimethyl-8--1-D-ribityllumazine → Riboflavin + 4--1-D-Ribitylamino-5-aminouracil in the cytosol. 6,7-Dimethyl-8-(1-D-ribityl)lumazine:6,7-dimethyl-8-(1-D-ribityl) (EC 2.5.1.9), encoded by hhh:CLM76_14365.
- Riboflavin + ATP ⇌ FMN + ADP in the cytosol. ATP:riboflavin 5'-phosphotransferase (EC 2.7.1.26), encoded by sbr:SY1_23010 or hhh:CLM76_03185.
- ATP + FMN → FAD + PPi in the cytosol. ATP:FMN adenylyltransferase (EC 2.7.7.2), encoded by sbr:SY1_23010 or hhh:CLM76_03185.
- H2O + FMN → Phosphate + H+ + Riboflavin in the cytosol. Fmn Hydrolase (EC 3.1.3.-, 3.1.3.102, 3.1.3.2), encoded by hhh:CLM76_06275.
- H2O + 5-Amino-6--5-phosphoribitylaminouracil → Phosphate + 4--1-D-Ribitylamino-5-aminouracil in the cytosol. 5-amino-6-(5-phosphoribitylamino)uracil phosphatase (EC 3.1.3.-, 3.1.3.104), encoded by hhh:CLM76_06275.

Genes: sbr:SY1_23010, hhh:CLM76_03185, nmu:Nmul_A2156, hhh:CLM76_18040, hhh:CLM76_11100, hhh:CLM76_18045, aon:DEH84_09110, hhh:CLM76_06545, hhh:CLM76_18050, hhh:CLM76_11095, hhh:CLM76_14365, hhh:CLM76_06275